AGORA2 Clostridium perfringens NCTC 8239: Plant polysaccharide degradation
Organism: Clostridium perfringens NCTC 8239
12 reactions and 13 genes.

reaction | equation | compartment | EC | gene rule | PMID
ABGAFT: UDP-apiose:apigenin 7-O-beta-D-glucoside 2-O-beta-D-apiofuranosyltransferase | Apigenin 7-O-beta-D-glucoside + UDP-apiose ⇌ Apigenin 7-O-[beta-D-apiosyl-(1->2)-beta-D-glucoside] + H+ + UDP | cytosol | - | AC7_RS00795 | -
ARABINANASEe: Arabinan degradation, extracellular | Arabinan + 100 H2O → 97 L-arabinose + D-Galactose + 2 D-Galacturonate + L-Rhamnose | extracellular space | 3.2.1.55 | - | -
ARABINOGALASEe: Arabinogalactan degradation by beta-galactosidase, endo-arabinofuranosidase and beta-glucuronidase, extracellular/periplasmatic | Larch arabinogalactan + 659 H2O → 92 L-arabinose + 552 D-Galactose + 15 D-glucuronate + 15 H+ | extracellular space | 3.2.1.23, 3.2.1.99, 3.2.1.31 | - | -
ARABINOXYL_DEGe: Arabinoxylan degradation, gut microbiota specific | Arabinoxylan + 53 H2O → 18 L-arabinose + 3 D-Galactose + 3 D-glucose + 30 aldehydo-D-xylose | extracellular space | - | - | -
GALS3: a-galactosidase (melibiose) | H2O + Melibiose → D-Galactose + D-glucose | cytosol | 3.2.1.22 | AC7_RS04985 or AC7_RS05545 or WP_003471467.1 or WP_003471514.1 | -
STYSGH: a-galactosidase (stachyose) | H2O + Stachyose ⇌ D-Galactose + Raffinose | cytosol | 3.2.1.22 | AC7_RS04985 or WP_003471467.1 or WP_003471514.1 or AC7_RS05545 | -
RAFGH: Raffinose galactohydrolase | H2O + Raffinose → D-Galactose + Sucrose | cytosol | 3.2.1.22 | WP_003471467.1 or WP_003471514.1 or AC7_RS05545 or AC7_RS04985 | -
SUCR: sucrose hydrolyzing enzyme | H2O + Sucrose → D-Fructose + D-glucose | cytosol | 3.2.1.26 | WP_003471168.1 or (AC7_RS04240 or WP_003470586.1 or WP_004458659.1 or WP_004459439.1 or AC7_RS01465) or AC7_RS00440 | -
KESTOASEe: Beta-2-1 fructan degradation, extracellular | 2 H2O + Kestose (2 fru, 1 glc inulin-type fructo-oligosaccharide) → 2 D-Fructose + D-glucose | extracellular space | 3.2.1.65 | - | -
KESTOPTASEe: Beta-2-1 fructan degradation, extracellular | 4 H2O + Kestopentaose (4 fru, 1 glc inulin-type fructo-oligosaccharide) → 4 D-Fructose + D-glucose | extracellular space | 3.2.1.65 | - | -
KESTOTTRASEe: Beta-2-1 fructan degradation, extracellular | 3 H2O + Kestotetraose (3 fru, 1 glc inulin-type fructo-oligosaccharide) → 3 D-Fructose + D-glucose | extracellular space | 3.2.1.65 | - | -
VCNH: Vicianin hydrolase | Benzaldehyde cyanohydrin + Vicianose ⇌ H2O + (R)-Vicianin | cytosol | - | AC7_RS09275 | -

Genes: AC7_RS00795, AC7_RS04985, AC7_RS05545, WP_003471467.1, WP_003471514.1, WP_003471168.1, AC7_RS04240, WP_003470586.1, WP_004458659.1, WP_004459439.1, AC7_RS01465, AC7_RS00440, AC7_RS09275